Lysine biosynthesis - Yersinia pestis A1122
KEGG pathway ypt00300
Organism: Yersinia pestis A1122 (Prokaryotes > Bacteria > Enterobacteria > Yersinia)
Projected from a reference pathway through KEGG orthologs, so not all of it need apply to this organism.
Class: Metabolism > Amino acid metabolism

## Lysine biosynthesis, succinyl-DAP pathway, aspartate => lysine (module M00016, complete in this genome)
Step 1: L-Aspartate => 4-Phospho-L-aspartate. ATP + L-Aspartate <=> ADP + 4-Phospho-L-aspartate (R00480, EC 2.7.2.4). Catalysed by aspartate kinase: A1122_07270; bifunctional aspartokinase / homoserine dehydrogenase 1: thrA (A1122_02785); bifunctional aspartokinase / homoserine dehydrogenase 2: metL (A1122_04565).
Step 2: 4-Phospho-L-aspartate => L-Aspartate 4-semialdehyde. L-Aspartate 4-semialdehyde + Orthophosphate + NADP+ <=> 4-Phospho-L-aspartate + NADPH + H+ (R02291, EC 1.2.1.11). Catalysed by aspartate-semialdehyde dehydrogenase: A1122_06080.
Step 3: L-Aspartate 4-semialdehyde => (2S,4S)-4-Hydroxy-2,3,4,5-tetrahydrodipicolinate. L-Aspartate 4-semialdehyde + Pyruvate <=> (2S,4S)-4-Hydroxy-2,3,4,5-tetrahydrodipicolinate + H2O (R10147, EC 4.3.3.7). Catalysed by 4-hydroxy-tetrahydrodipicolinate synthase: A1122_10655.
Step 4: (2S,4S)-4-Hydroxy-2,3,4,5-tetrahydrodipicolinate => 2,3,4,5-Tetrahydrodipicolinate. 2,3,4,5-Tetrahydrodipicolinate + NAD+ + H2O <=> (2S,4S)-4-Hydroxy-2,3,4,5-tetrahydrodipicolinate + NADH + H+ (R04198, EC 1.17.1.8). Catalysed by 4-hydroxy-tetrahydrodipicolinate reductase: A1122_02685. Alternatively: 2,3,4,5-Tetrahydrodipicolinate + NADP+ + H2O <=> (2S,4S)-4-Hydroxy-2,3,4,5-tetrahydrodipicolinate + NADPH + H+ (R04199, EC 1.17.1.8). Catalysed by 4-hydroxy-tetrahydrodipicolinate reductase: A1122_02685.
Step 5: 2,3,4,5-Tetrahydrodipicolinate => N-Succinyl-2-L-amino-6-oxoheptanedioate. Succinyl-CoA + 2,3,4,5-Tetrahydrodipicolinate + H2O <=> CoA + N-Succinyl-2-L-amino-6-oxoheptanedioate (R04365, EC 2.3.1.117). Catalysed by 2,3,4,5-tetrahydropyridine-2,6-dicarboxylate N-succinyltransferase: dapD (A1122_20815).
Step 6: N-Succinyl-2-L-amino-6-oxoheptanedioate <=> N-Succinyl-LL-2,6-diaminoheptanedioate. N-Succinyl-LL-2,6-diaminoheptanedioate + 2-Oxoglutarate <=> N-Succinyl-2-L-amino-6-oxoheptanedioate + L-Glutamate (R04475, EC 2.6.1.17). Catalysed by acetylornithine/N-succinyldiaminopimelate aminotransferase: argD (A1122_04285).
Step 7: N-Succinyl-LL-2,6-diaminoheptanedioate => LL-2,6-Diaminoheptanedioate. N-Succinyl-LL-2,6-diaminoheptanedioate + H2O <=> Succinate + LL-2,6-Diaminoheptanedioate (R02734, EC 3.5.1.18). Catalysed by succinyl-diaminopimelate desuccinylase: A1122_10700.
Step 8: LL-2,6-Diaminoheptanedioate <=> meso-2,6-Diaminoheptanedioate (R02735, EC 5.1.1.7). Catalysed by diaminopimelate epimerase: dapF (A1122_06610).
Step 9: meso-2,6-Diaminoheptanedioate => L-Lysine. meso-2,6-Diaminoheptanedioate <=> L-Lysine + CO2 (R00451, EC 4.1.1.20). Catalysed by diaminopimelate decarboxylase: A1122_01060.

## Further reactions
  meso-2,6-Diaminoheptanedioate => UDP-N-acetylmuramoyl-L-alanyl-gamma-D-glutamyl-meso-2,6-diaminopimelate. ATP + UDP-N-acetylmuramoyl-L-alanyl-D-glutamate + meso-2,6-Diaminoheptanedioate <=> ADP + Orthophosphate + UDP-N-acetylmuramoyl-L-alanyl-gamma-D-glutamyl-meso-2,6-diaminopimelate (R02788, EC 6.3.2.13). Catalysed by UDP-N-acetylmuramoyl-L-alanyl-D-glutamate--2,6-diaminopimelate ligase: murE (A1122_02330).
  UDP-N-acetylmuramoyl-L-alanyl-gamma-D-glutamyl-meso-2,6-diaminopimelate => UDP-N-acetylmuramoyl-L-alanyl-D-glutamyl-6-carboxy-L-lysyl-D-alanyl-D-alanine. ATP + UDP-N-acetylmuramoyl-L-alanyl-gamma-D-glutamyl-meso-2,6-diaminopimelate + D-Alanyl-D-alanine <=> ADP + Orthophosphate + UDP-N-acetylmuramoyl-L-alanyl-D-glutamyl-6-carboxy-L-lysyl-D-alanyl-D-alanine (R04617, EC 6.3.2.10). Catalysed by UDP-N-acetylmuramoyl-tripeptide--D-alanyl-D-alanine ligase: murF (A1122_02325).
  L-Homoserine <=> L-Aspartate 4-semialdehyde. L-Homoserine + NAD+ <=> L-Aspartate 4-semialdehyde + NADH + H+ (R01773, EC 1.1.1.3). Catalysed by bifunctional aspartokinase / homoserine dehydrogenase 1: thrA; bifunctional aspartokinase / homoserine dehydrogenase 2: metL.
  L-Homoserine <=> L-Aspartate 4-semialdehyde. L-Homoserine + NADP+ <=> L-Aspartate 4-semialdehyde + NADPH + H+ (R01775, EC 1.1.1.3). Catalysed by bifunctional aspartokinase / homoserine dehydrogenase 1: thrA; bifunctional aspartokinase / homoserine dehydrogenase 2: metL.

## Modules complete in this genome
  Lysine biosynthesis, succinyl-DAP pathway, aspartate => lysine (M00016)
